Cofactor and Prosthetic Group Biosynthesis in Corynebacterium kroppenstedtii DSM 44385
Subsystem of EMBL GEMs Corynebacterium kroppenstedtii DSM 44385, a genome-scale metabolic model of Corynebacterium kroppenstedtii DSM 44385. It holds 107 reactions and 77 genes.
The model file names no subsystems; reactions are grouped by the subsystem or pathway that their identifiers have in BiGG, VMH, KEGG or MetaCyc, so a group may be only a fragment of its pathway.

reaction | equation | compartment | EC | gene rule | PMID
ADCS: 4-amino-4-deoxychorismate synthase | Chorismate + L-Glutamine -> 4-amino-4-deoxychorismate + L-Glutamate | cytosol | 2.6.1.85 | CKROP_RS00625 and CKROP_RS02545 | -
ADCL: 4-aminobenzoate synthase | 4-amino-4-deoxychorismate -> 4-Aminobenzoate + H+ + Pyruvate | cytosol | 4.1.3.38 | CKROP_RS01870 or mltG | -
DHPS2: Dihydropteroate synthase | 4-Aminobenzoate + 6-hydroxymethyl-dihydropterin pyrophosphate -> Dihydropteroate + Diphosphate | cytosol | 2.5.1.15 | folP or folP | -
DHFS: Dihydrofolate synthase | ATP + Dihydropteroate + L-Glutamate -> ADP + 7,8-Dihydrofolate + H+ + Phosphate | cytosol | 6.3.2.17 | WP_012731994.1 | -
DHFR: Dihydrofolate reductase | 7,8-Dihydrofolate + H+ + NADPH <-> NADP+ + 5,6,7,8-Tetrahydrofolate | cytosol | 1.5.1.3 | CKROP_RS02265 | -
DXPS: 1-deoxy-D-xylulose 5-phosphate synthase | Glyceraldehyde 3-phosphate + H+ + Pyruvate -> CO2 + 1-deoxy-D-xylulose 5-phosphate | cytosol | 2.2.1.7 | - | -
DXPRIi: 1-deoxy-D-xylulose reductoisomerase | 1-deoxy-D-xylulose 5-phosphate + H+ + NADPH -> 2-C-methyl-D-erythritol 4-phosphate + NADP+ | cytosol | 1.1.1.267 | - | -
MEPCT: 2-C-methyl-D-erythritol 4-phosphate cytidylyltransferase | 2-C-methyl-D-erythritol 4-phosphate + CTP + H+ -> 4-(cytidine 5'-diphospho)-2-C-methyl-D-erythritol + Diphosphate | cytosol | 2.7.7.60 | - | -
CDPMEK: 4-(cytidine 5'-diphospho)-2-C-methyl-D-erythritol kinase | 4-(cytidine 5'-diphospho)-2-C-methyl-D-erythritol + ATP -> 2-phospho-4-(cytidine 5'-diphospho)-2-C-methyl-D-erythritol + ADP + H+ | cytosol | 2.7.1.148 | CKROP_RS10565 | -
MECDPS: 2-C-methyl-D-erythritol 2,4-cyclodiphosphate synthase | 2-phospho-4-(cytidine 5'-diphospho)-2-C-methyl-D-erythritol -> 2-C-methyl-D-erythritol 2,4-cyclodiphosphate + CMP | cytosol | 4.6.1.12 | - | -
MECDPDH2: 2C-methyl-D-erythritol 2,4 cyclodiphosphate dehydratase | 2-C-methyl-D-erythritol 2,4-cyclodiphosphate + NADH -> 1-hydroxy-2-methyl-2-(E)-butenyl 4-diphosphate + H2O + NAD+ | cytosol | - | CKROP_RS00690 | -
DMPPS: 1-hydroxy-2-methyl-2-(E)-butenyl 4-diphosphate reductase (dmpp) | H+ + 1-hydroxy-2-methyl-2-(E)-butenyl 4-diphosphate + NADH -> Dimethylallyl diphosphate + H2O + NAD+ | cytosol | 1.17.1.2 | rpsA | -
DMATT: Dimethylallyltranstransferase | Dimethylallyl diphosphate + Isopentenyl diphosphate -> Geranyl diphosphate + Diphosphate | cytosol | 2.5.1.1 | CKROP_RS03605 | -
GRTT: Geranyltranstransferase | Geranyl diphosphate + Isopentenyl diphosphate -> Farnesyl diphosphate + Diphosphate | cytosol | 2.5.1.10 | WP_012731225.1 or CKROP_RS03605 | -
HEMEOS: Heme O synthase | Farnesyl diphosphate + H2O + Protoheme -> Heme O + Diphosphate | cytosol | 2.5.1.- | - | -
OCTDPS: Octaprenyl pyrophosphate synthase | Farnesyl diphosphate + 5 Isopentenyl diphosphate -> All-trans-Octaprenyl diphosphate + 5 Diphosphate | cytosol | 2.5.1.90 | WP_012732484.1 | -
DHNAOT: 1,4-dihydroxy-2-naphthoate octaprenyltransferase | 1,4-Dihydroxy-2-naphthoate + All-trans-Octaprenyl diphosphate -> 2-Demethylmenaquinone 8 + CO2 + H+ + Diphosphate | cytosol | - | CKROP_RS09335 | -
AMMQT8_2: S-adenosylmethione:2-demethylmenaquinone methyltransferase | 2-Demethylmenaquinone 8 + S-Adenosyl-L-methionine -> S-Adenosyl-L-homocysteine + H+ + Menaquinone 8 | cytosol | - | rraA | -
IPDDI: Isopentenyl-diphosphate D-isomerase | Isopentenyl diphosphate <-> Dimethylallyl diphosphate | cytosol | 5.3.3.2 | CKROP_RS00160 | -
IPDPS: 1-hydroxy-2-methyl-2-(E)-butenyl 4-diphosphate reductase (ipdp) | H+ + 1-hydroxy-2-methyl-2-(E)-butenyl 4-diphosphate + NADH -> H2O + Isopentenyl diphosphate + NAD+ | cytosol | 1.17.1.2 | rpsA | -
THZPSN: Thiazole phosphate synthesis | ATP + L-Cysteine + 1-deoxy-D-xylulose 5-phosphate + L-Tyrosine -> 4-Methyl-5-(2-phosphoethyl)-thiazole + L-Alanine + AMP + CO2 + H+ + H2O + Diphosphate + 4-Hydroxy-benzyl alcohol | cytosol | - | CKROP_RS08465 or thiO | -
TMPPP: Thiamine-phosphate diphosphorylase | 2-Methyl-4-amino-5-hydroxymethylpyrimidine diphosphate + 4-Methyl-5-(2-phosphoethyl)-thiazole + H+ -> Diphosphate + Thiamin monophosphate | cytosol | 2.5.1.3 | thiD | -
TMPK: Thiamine-phosphate kinase | ATP + Thiamin monophosphate -> ADP + Thiamine diphosphate | cytosol | 2.7.4.16 | CKROP_RS05945 | -
OXGDC2: 2-oxoglutarate decarboxylase | 2-Oxoglutarate + H+ + Thiamine diphosphate -> CO2 + Succinate semialdehyde-thiamin diphosphate anion | cytosol | 4.1.1.71 | menD | -
SHCHCS2: 2-succinyl-6-hydroxy-2,4-cyclohexadiene 1-carboxylate synthase | Isochorismate + Succinate semialdehyde-thiamin diphosphate anion -> 2-Succinyl-6-hydroxy-2,4-cyclohexadiene-1-carboxylate + Pyruvate + Thiamine diphosphate | cytosol | - | menD | -
SUCBZS: O-succinylbenzoate-CoA synthase | 2-Succinyl-6-hydroxy-2,4-cyclohexadiene-1-carboxylate -> H2O + O-Succinylbenzoate | cytosol | 4.2.1.113 | CKROP_RS09295 | -
SUCBZL: O-succinylbenzoate-CoA ligase | ATP + CoA + O-Succinylbenzoate -> AMP + Diphosphate + O-Succinylbenzoyl-CoA | cytosol | 6.2.1.26 | CKROP_RS09725 or WP_081429499.1 | -
NPHS: Naphthoate synthase | O-Succinylbenzoyl-CoA -> CoA + 1,4-Dihydroxy-2-naphthoate | cytosol | 4.1.3.36 | CKROP_RS09300 | -
GLUTRS: Glutamyl-tRNA synthetase | ATP + L-Glutamate + TRNA (Glu) -> AMP + L-Glutamyl-tRNA(Glu) + Diphosphate | cytosol | 6.1.1.24 | WP_081429463.1 | -
GLUTRR: Glutamyl-tRNA reductase | L-Glutamyl-tRNA(Glu) + H+ + NADPH -> L-Glutamate 1-semialdehyde + NADP+ + TRNA (Glu) | cytosol | 1.2.1.70 | CKROP_RS09430 | -
G1SAT: Glutamate-1-semialdehyde aminotransferase | L-Glutamate 1-semialdehyde <-> 5-Amino-4-oxopentanoate | cytosol | 5.4.3.8 | WP_081429451.1 | -
PPBNGS: Porphobilinogen synthase | 2 5-Amino-4-oxopentanoate -> H+ + 2 H2O + Porphobilinogen | cytosol | 4.2.1.24 | hemB | -
HMBS: Hydroxymethylbilane synthase | H2O + 4 Porphobilinogen -> Hydroxymethylbilane + 4 Ammonium | cytosol | 4.3.1.8 | hemC | -
UPP3S: Uroporphyrinogen-III synthase | Hydroxymethylbilane -> H2O + Uroporphyrinogen III | cytosol | 4.2.1.75 | CKROP_RS09420 | -
UPP3MT: Uroporphyrinogen methyltransferase | 2 S-Adenosyl-L-methionine + Uroporphyrinogen III -> 2 S-Adenosyl-L-homocysteine + Dihydrosirohydrochlorin + H+ | cytosol | 2.1.1.107 | cobA | -
SHCHD2: Sirohydrochlorin dehydrogenase (NAD) | Dihydrosirohydrochlorin + NAD+ -> H+ + NADH + Sirohydrochlorin | cytosol | 1.3.1.76 | cobA | -
SHCHF: Sirohydrochlorin ferrochelatase | Fe2+ + Sirohydrochlorin -> 3 H+ + Siroheme | cytosol | 4.99.1.4 | cobA | -
SHCHD3 | Dihydrosirohydrochlorin + NAD+ -> H+ + NADH + Sirohydrochlorin 2 | cytosol | - | cobA | -
UPPDC1: Uroporphyrinogen decarboxylase (uroporphyrinogen III) | 4 H+ + Uroporphyrinogen III -> 4 CO2 + Coproporphyrinogen III | cytosol | 4.1.1.37 | hemE | -
CPPPGO: Coproporphyrinogen oxidase (O2 required) | Coproporphyrinogen III + 2 H+ + O2 -> 2 CO2 + 2 H2O + Protoporphyrinogen IX | cytosol | 1.3.3.3 | hemW | -
PPPGO: Protoporphyrinogen oxidase (aerobic) | 1.5 O2 + Protoporphyrinogen IX -> 3 H2O + Protoporphyrin | cytosol | 1.3.3.4 | hemG or CKROP_RS06360 | -
FCLT: Ferrochelatase | Fe2+ + Protoporphyrin -> 2 H+ + Protoheme | cytosol | 4.99.1.1 | CKROP_RS04610 | -
AMPMS: 4-amino-2-methyl-5-phosphomethylpyrimidine synthetase | 5-amino-1-(5-phospho-D-ribosyl)imidazole + H2O -> 4-Amino-2-methyl-5-phosphomethylpyrimidine + 2 Formate + 4 H+ | cytosol | - | thiC | -
PMPK: Phosphomethylpyrimidine kinase | 4-Amino-2-methyl-5-phosphomethylpyrimidine + ATP -> 2-Methyl-4-amino-5-hydroxymethylpyrimidine diphosphate + ADP | cytosol | 2.7.4.7 | thiD | -
AMPMS2: 4-amino-2-methyl-5-phosphomethylpyrimidine synthetase | 5-amino-1-(5-phospho-D-ribosyl)imidazole + H2O + NAD+ -> 4-Amino-2-methyl-5-phosphomethylpyrimidine + 2 Formate + 3 H+ + NADH | cytosol | - | thiC | -
BTS2: Biotin synthase (ala-L producing) | L-Cysteine + Dethiobiotin -> L-Alanine + Biotin + 2 H+ | cytosol | - | bioB | -
BTS3r: Biotin synthase | Dethiobiotin + 2 Sulfur <-> Biotin + Hydrogen sulfide | cytosol | 2.8.1.6 | bioB | -
CBIAT: Cobinamide adenyltransferase | ATP + Cobinamide + H+ <-> Adenosyl cobinamide + Inorganic triphosphate | cytosol | 2.5.1.17 | cobO | -
CBLAT: Cob(I)alamin adenosyltransferase | ATP + Cob(I)alamin + H+ <-> Adenosylcobalamin + Inorganic triphosphate | cytosol | 2.5.1.17 | cobO | -
CBIAT_DELETE: Cobinamide adenyltransferase | ATP + Cobinamide + H2O -> Adenosyl cobinamide + Phosphate + Diphosphate | cytosol | - | - | -
CBLAT_DELETE: Cob(I)alamin adenosyltransferase | ATP + Cob(I)alamin + H2O -> Adenosylcobalamin + Phosphate + Diphosphate | cytosol | 2.5.1.17 | - | -
DB4PS: 3,4-Dihydroxy-2-butanone-4-phosphate synthase | D-Ribulose 5-phosphate -> 3,4-dihydroxy-2-butanone 4-phosphate + Formate + H+ | cytosol | 4.1.99.12 | - | -
RBFSa: Riboflavin synthase | 4-(1-D-Ribitylamino)-5-aminouracil + 3,4-dihydroxy-2-butanone 4-phosphate -> 6,7-Dimethyl-8-(1-D-ribityl)lumazine + 2 H2O + Phosphate | cytosol | 2.5.1.78 | ribH and CKROP_RS04815 | -
RBFSb: Riboflavin synthase | 2 6,7-Dimethyl-8-(1-D-ribityl)lumazine -> 4-(1-D-Ribitylamino)-5-aminouracil + Riboflavin | cytosol | 2.5.1.9 | ribH and CKROP_RS04815 | -
RBFK: Riboflavin kinase | ATP + Riboflavin -> ADP + FMN + H+ | cytosol | 2.7.1.26 | CKROP_RS05605 | -
FMNAT: FMN adenylyltransferase | ATP + FMN + H+ -> FAD + Diphosphate | cytosol | 2.7.7.2 | CKROP_RS05605 | -
FMNRx: FMN reductase | FMN + H+ + NADH -> Reduced FMN + NAD+ | cytosol | 1.5.1.42 | CKROP_RS07065 | -
FMNRx2: FMN reductase | FMN + H+ + NADPH -> Reduced FMN + NADP+ | cytosol | 1.5.1.39 | CKROP_RS07065 | -
GDPDPK: GDP diphosphokinase | ATP + GDP -> AMP + H+ + Guanosine 3',5'-bis(diphosphate) | cytosol | 2.7.6.5 | - | -
PPGPPDP: Guanosine-3',5'-bis(diphosphate) 3'-diphosphatase | H2O + Guanosine 3',5'-bis(diphosphate) -> GDP + Diphosphate | cytosol | 3.1.7.2 | WP_081429470.1 | -
GTHOr: Glutathione oxidoreductase | Oxidized glutathione + H+ + NADPH <-> 2 Reduced glutathione + NADP+ | cytosol | 1.8.1.7 | mtr | -
GTPCI: GTP cyclohydrolase I | GTP + H2O -> 2-Amino-4-hydroxy-6-(erythro-1,2,3-trihydroxypropyl)dihydropteridine triphosphate + Formate + H+ | cytosol | 3.5.4.16 | folE | -
DNTPPA: Dihydroneopterin triphosphate pyrophosphatase | 2-Amino-4-hydroxy-6-(erythro-1,2,3-trihydroxypropyl)dihydropteridine triphosphate + H2O -> Dihydroneopterin monophosphate + H+ + Diphosphate | cytosol | 3.6.1.67 | CKROP_RS07355 | -
DNMPPA: Dihydroneopterin monophosphate dephosphorylase | Dihydroneopterin monophosphate + H2O -> Dihydroneopterin + Phosphate | cytosol | 3.6.1.- | CKROP_RS07355 or arsA | -
DHNPA2r: Dihydroneopterin aldolase reversible | Dihydroneopterin <-> 6-hydroxymethyl dihydropterin + Glycolaldehyde | cytosol | 4.1.2.25 | folB | -
HPPK2: 6-hydroxymethyl-dihydropterin pyrophosphokinase | 6-hydroxymethyl dihydropterin + ATP -> 6-hydroxymethyl-dihydropterin pyrophosphate + AMP + H+ | cytosol | 2.7.6.3 | - | -
GTPCII2: GTP cyclohydrolase II (25drapp) | GTP + 3 H2O -> 2,5-Diamino-6-(ribosylamino)-4-(3H)-pyrimidinone 5'-phosphate + Formate + 2 H+ + Diphosphate | cytosol | 3.5.4.25 | - | -
DHPPDA2: Diaminohydroxyphosphoribosylaminopryrimidine deaminase (25drapp) | 2,5-Diamino-6-(ribosylamino)-4-(3H)-pyrimidinone 5'-phosphate + H+ + H2O -> 5-Amino-6-(5'-phosphoribosylamino)uracil + Ammonium | cytosol | 3.5.4.26 | ribD | -
APRAUR: 5-amino-6-(5-phosphoribosylamino)uracil reductase | 5-Amino-6-(5'-phosphoribosylamino)uracil + H+ + NADPH -> 5-Amino-6-(5'-phosphoribitylamino)uracil + NADP+ | cytosol | 1.1.1.193 | - | -
PMDPHT: Pyrimidine phosphatase | 5-Amino-6-(5'-phosphoribitylamino)uracil + H2O -> 4-(1-D-Ribitylamino)-5-aminouracil + Phosphate | cytosol | 3.1.3.- | - | -
GTPDPK: GTP diphosphokinase | ATP + GTP -> AMP + Guanosine 3'-diphosphate 5'-triphosphate + H+ | cytosol | 2.7.6.5 | CKROP_RS03805 or WP_081429480.1 | -
GDPTPDP: Guanosine 3'-diphosphate 5'-triphosphate 3'-diphosphatase | Guanosine 3'-diphosphate 5'-triphosphate + H2O -> GTP + Diphosphate | cytosol | 3.1.7.2 | WP_081429470.1 | -
HMPK1: Hydroxymethylpyrimidine kinase (ATP) | 4-Amino-5-hydroxymethyl-2-methylpyrimidine + ATP -> 4-Amino-2-methyl-5-phosphomethylpyrimidine + ADP + H+ | cytosol | 2.7.1.49 | thiD | -
ICHORS: Isochorismate synthase | Chorismate <-> Isochorismate | cytosol | 5.4.4.2 | WP_012731859.1 | -
ICHORT: Isochorismatase | H2O + Isochorismate -> 2,3-Dihydro-2,3-dihydroxybenzoate + Pyruvate | cytosol | 3.3.2.1 | CKROP_RS08945 | -
DHBD: 2,3-dihydro-2,3-dihydroxybenzoate dehydrogenase | 2,3-Dihydro-2,3-dihydroxybenzoate + NAD+ <-> 2,3-Dihydroxybenzoate + H+ + NADH | cytosol | 1.3.1.28 | CKROP_RS08970 | -
DHBS: 2,3-dihydroxybenzoate adenylate synthase | 2,3-Dihydroxybenzoate + ATP + H+ -> (2,3-Dihydroxybenzoyl)adenylate + Diphosphate | cytosol | 2.7.7.58 | CKROP_RS08955 | -
ENTCS: Enterochelin synthase | 3 (2,3-Dihydroxybenzoyl)adenylate + 3 L-seryl-AMP -> 6 AMP + Enterochelin + 9 H+ | cytosol | - | - | -
LIPOCT: Lipoyl(octanoyl) transferase | H+ + Octanoyl-ACP (n-C8:0ACP) -> Acyl carrier protein + Octanoate (protein bound) | cytosol | - | lipB | -
LIPOS: Lipoate synthase | [4Fe-4S] iron-sulfur cluster + 2 S-Adenosyl-L-methionine + H+ + NAD+ + Octanoate (protein bound) -> [2Fe-2S] iron-sulfur cluster + 2 5'-Deoxyadenosine + 2 Fe2+ + Lipoate (protein bound) + 2 L-Methionine + NADH | cytosol | - | lipA | -
BTS5: Biotin synthase | [2Fe-2S] iron-sulfur cluster + S-Adenosyl-L-methionine + Dethiobiotin -> [2Fe-1S] desulfurated iron-sulfur cluster + Biotin + 5'-Deoxyadenosine + H+ + L-Methionine | cytosol | - | - | -
I2FE2SR: ISC [2Fe-2S] regeneration | [2Fe-1S] desulfurated iron-sulfur cluster + IscS with bound sulfur + IscU scaffold protein -> 4 H+ + IscS sulfur acceptor protein + IscU with bound [2Fe-2S] cluster | cytosol | - | sufU and CKROP_RS06235 | -
ICYSDS: ISC Cysteine desulfuration | L-Cysteine + IscS sulfur acceptor protein -> L-Alanine + IscS with bound sulfur | cytosol | - | CKROP_RS06235 | -
I2FE2SS2: ISC [2Fe-2S] Synthesis II | FADH2 + 2 Fe2+ + 2 IscS with bound sulfur + IscU with bound [2Fe-2S] cluster -> FAD + 6 H+ + 2 IscS sulfur acceptor protein + IscU with two bound [2Fe-2S] clusters | cytosol | - | sufU and CKROP_RS06235 | -
I4FE4SR: ISC [4Fe-4S] Reduction | FADH2 + 2 H+ + IscU with two bound [2Fe-2S] clusters -> FAD + IscU with bound [4Fe-4S] cluster | cytosol | - | sufU or (sufU and CKROP_RS06235) | -
I4FE4ST: ISC [4Fe-4S] Transfer | 4 H+ + IscU with bound [4Fe-4S] cluster -> [4Fe-4S] iron-sulfur cluster + IscU scaffold protein | cytosol | - | (erpA and sufU) or (sufU and CKROP_RS06235) | -
I2FE2ST: ISC [2Fe-2S] Transfer | 4 H+ + IscU with bound [2Fe-2S] cluster -> [2Fe-2S] iron-sulfur cluster + IscU scaffold protein | cytosol | - | (erpA and sufU) or (sufU and CKROP_RS06235) | -
5DOAN: 5'-deoxyadenosine nuclosidase | 5'-Deoxyadenosine + H2O -> 5'-deoxyribose + Adenine | cytosol | - | mtnN | -
MOHMT: 3-methyl-2-oxobutanoate hydroxymethyltransferase | 3-Methyl-2-oxobutanoate + H2O + 5,10-Methylenetetrahydrofolate -> 2-Dehydropantoate + 5,6,7,8-Tetrahydrofolate | cytosol | 2.1.2.11 | panB | -
DPR: 2-dehydropantoate 2-reductase | 2-Dehydropantoate + H+ + NADPH -> NADP+ + (R)-Pantoate | cytosol | 1.1.1.169 | - | -
PANTS: Pantothenate synthase | Beta-Alanine + ATP + (R)-Pantoate -> AMP + H+ + (R)-Pantothenate + Diphosphate | cytosol | 6.3.2.1 | panC | -
PNTK: Pantothenate kinase | ATP + (R)-Pantothenate -> D-4'-Phosphopantothenate + ADP + H+ | cytosol | 2.7.1.33 | coaA | -
PPNCL2: Phosphopantothenate-cysteine ligase | D-4'-Phosphopantothenate + CTP + L-Cysteine -> N-((R)-4-Phosphopantothenoyl)-L-cysteine + CMP + H+ + Diphosphate | cytosol | 6.3.2.5 | WP_012731625.1 | -
PPCDC: Phosphopantothenoylcysteine decarboxylase | N-((R)-4-Phosphopantothenoyl)-L-cysteine + H+ -> CO2 + Pantetheine 4'-phosphate | cytosol | 4.1.1.36 | WP_012731625.1 | -
PTPATi: Pantetheine-phosphate adenylyltransferase | ATP + H+ + Pantetheine 4'-phosphate -> Dephospho-CoA + Diphosphate | cytosol | 2.7.7.3 | coaD | -
DPCOAK: Dephospho-CoA kinase | ATP + Dephospho-CoA -> ADP + CoA + H+ | cytosol | 2.7.1.24 | coaE | -
NADDP: NAD diphosphatase | H2O + NAD+ -> AMP + 2 H+ + NMN | cytosol | 3.6.1.9 | WP_012731887.1 | -
NMNN: NMN nucleosidase | H2O + NMN -> H+ + Nicotinamide + Alpha-D-Ribose 5-phosphate | cytosol | 3.2.2.14 | - | -
NNAM: Nicotinamidase | H2O + Nicotinamide -> Nicotinate + Ammonium | cytosol | 3.5.1.19 | CKROP_RS02820 | -
NAMNPP: Nicotinic acid mononucleotide pyrophosphorylase | ATP + H2O + Nicotinate + 5-Phospho-alpha-D-ribose 1-diphosphate -> ADP + Nicotinate D-ribonucleotide + Phosphate + Diphosphate | cytosol | 6.3.4.21 | CKROP_RS06980 | -
NADK: NAD kinase | ATP + NAD+ -> ADP + H+ + NADP+ | cytosol | 2.7.1.23 | CKROP_RS04185 | -
NADS1: NAD synthase (nh3) | ATP + Deamino-NAD+ + Ammonium -> AMP + H+ + NAD+ + Diphosphate | cytosol | 6.3.1.5 | WP_012732042.1 | -
SERASr: (L-seryl)adenylate synthase | ATP + H+ + L-Serine <-> Diphosphate + L-seryl-AMP | cytosol | - | CKROP_RS08230 or CKROP_RS08960 | -
HYPOE: Hypothetical enyme | H2O + Pyridoxamine 5'-phosphate -> Phosphate + Pyridoxamine | cytosol | 3.1.3.74 | WP_012731933.1 | -
PYDAMK: Pyridoxamine kinase | ATP + Pyridoxamine -> ADP + H+ + Pyridoxamine 5'-phosphate | cytosol | 2.7.1.35 | - | -
PDXPP: Pyridoxine 5-phosphate phosphatase | H2O + Pyridoxine 5'-phosphate -> Phosphate + Pyridoxine | cytosol | 3.1.3.74 | WP_012731933.1 | -
PYDXNK: Pyridoxine kinase | ATP + Pyridoxine -> ADP + H+ + Pyridoxine 5'-phosphate | cytosol | 2.7.1.35 | - | -